Pathway: Exopolysaccharide biosynthesis - Streptococcus pneumoniae R6 (avirulent serotype 2)
KEGG pathway spr00543
Organism: Streptococcus pneumoniae R6 (avirulent serotype 2) (Prokaryotes > Bacteria > Bacilli > Streptococcus)
Genes are placed on KEGG's reference pathway by orthology. The organism may not use every step.
Class: Metabolism > Glycan biosynthesis and metabolism

[Genes]
  cysE (spr0517): Serine acetyltransferase [K00640; EC 2.3.1.30]
